One subsystem of ecModel_batch (SysBioChalmers/EnzymeConstrained_humanModels), a genome-scale metabolic model of Homo sapiens: 264 reactions and 63 genes (part 2 of 2).

139. (No1)
   5beta-cholestan-3alpha,7alpha,24(S)-triol [mitochondria] + H+ [mitochondria] + NADPH [mitochondria] + O2 [mitochondria] + 0.0038052 prot_Q02318 [extracellular] -> 5beta-cholestan-3alpha,7alpha,24(S),27-tetrol [mitochondria] + H2O [mitochondria] + NADP+ [mitochondria]
   Genes: CYP27A1

140. (No1)
   5beta-cholestan-3alpha,7alpha,24(S),27-tetrol [mitochondria] + NADPH [mitochondria] + O2 [mitochondria] + 0.0038052 prot_Q02318 [extracellular] -> 3alpha,7alpha,24(S)-trihydroxy-5beta-cholestan-27-al [mitochondria] + H+ [mitochondria] + H2O [mitochondria] + NADP+ [mitochondria]
   Genes: CYP27A1

141. (No1)
   3alpha,7alpha,24(S)-trihydroxy-5beta-cholestan-27-al [mitochondria] + NADPH [mitochondria] + O2 [mitochondria] + 0.0038052 prot_Q02318 [extracellular] -> 3,7,24THCA [mitochondria] + H2O [mitochondria] + NADP+ [mitochondria]
   Genes: CYP27A1

142. (arm)
   ATP + CoA + tetraHCA -> pmet_HMR_1754  (cytosol)
   Genes: SLC27A5 or SLC27A2

143. (No1)
   0.00017815 prot_Q9Y2P5 [extracellular] + pmet_HMR_1754 [cytosol] -> 25(R)TetraHCA-CoA [cytosol] + AMP [cytosol] + H2O [cytosol] + PPi [cytosol]
   Genes: SLC27A5

144. (No2)
   0.0095785 prot_O14975 [extracellular] + pmet_HMR_1754 [cytosol] -> 25(R)TetraHCA-CoA [cytosol] + AMP [cytosol] + H2O [cytosol] + PPi [cytosol]
   Genes: SLC27A2

145. (arm)
   3,7,24THCA + ATP + CoA + 2 H+ -> pmet_HMR_1756  (cytosol)
   Genes: SLC27A5 or SLC27A2

146. (No1)
   0.00017815 prot_Q9Y2P5 [extracellular] + pmet_HMR_1756 [cytosol] -> 3,7,24THCA-CoA [cytosol] + AMP [cytosol] + H2O [cytosol] + PPi [cytosol]
   Genes: SLC27A5

147. (No2)
   0.0095785 prot_O14975 [extracellular] + pmet_HMR_1756 [cytosol] -> 3,7,24THCA-CoA [cytosol] + AMP [cytosol] + H2O [cytosol] + PPi [cytosol]
   Genes: SLC27A2

148. (No1)
   25(R)TetraHCA-CoA [peroxisome] + 4.5612e-06 prot_Q9UHK6 [extracellular] -> (24R,25R)3alpha,7alpha,12alpha,24-tetrahydroxy-5beta-cholestanoyl-CoA [peroxisome]
   Genes: AMACR

149. (No1)
   3,7,24THCA-CoA [peroxisome] + 4.5612e-06 prot_Q9UHK6 [extracellular] -> (24R,25R)3alpha,7alpha,24-trihydroxy-5beta-cholestanoyl-CoA [peroxisome]
   Genes: AMACR

150. (No1)
   cholesterol [mitochondria] + H+ [mitochondria] + NADPH [mitochondria] + O2 [mitochondria] + 0.023742 prot_Q02318 [extracellular] -> 27-hydroxycholesterol [mitochondria] + H2O [mitochondria] + NADP+ [mitochondria]
   Genes: CYP27A1

151. (No1)
   cholesterol [mitochondria] + H+ [mitochondria] + NADPH [mitochondria] + O2 [mitochondria] + 5.2659e-08 prot_O95992 [extracellular] -> 26-hydroxycholesterol [mitochondria] + H2O [mitochondria] + NADP+ [mitochondria]
   Genes: CH25H

152. (No1)
   26-hydroxycholesterol [mitochondria] + NADP+ [mitochondria] + 0.0038052 prot_Q02318 [extracellular] -> 3beta-hydroxy-5-cholestenal [mitochondria] + H+ [mitochondria] + NADPH [mitochondria]
   Genes: CYP27A1

153. (No1)
   3beta-hydroxy-5-cholestenal [mitochondria] + H2O [mitochondria] + NADP+ [mitochondria] + 0.0038052 prot_Q02318 [extracellular] -> 3beta-hydroxy-5-cholestene-27-oate [mitochondria] + 2 H+ [mitochondria] + NADPH [mitochondria]
   Genes: CYP27A1

154. (No1)
   3beta-hydroxy-5-cholestene-27-oate [mitochondria] + H+ [mitochondria] + NADPH [mitochondria] + O2 [mitochondria] + 0.0038052 prot_Q02318 [extracellular] -> 3beta,7alpha-dihydroxy-5-cholestenoate [mitochondria] + H2O [mitochondria] + NADP+ [mitochondria]
   Genes: CYP27A1

155. (No1)
   3beta,7alpha-dihydroxy-5-cholestenoate [mitochondria] + NADP+ [mitochondria] + 0.0038052 prot_Q02318 [extracellular] -> 7alpha-hydroxy-3-oxo-4-cholestenoic acid [mitochondria] + H+ [mitochondria] + NADPH [mitochondria]
   Genes: CYP27A1

156. (reversible) (No1)
   3beta-hydroxy-5-cholestene-27-oate [mitochondria] + 2 H+ [mitochondria] + NADPH [mitochondria] + 0.0038052 prot_Q02318 [extracellular] -> 3beta-hydroxy-5-cholestenal [mitochondria] + H2O [mitochondria] + NADP+ [mitochondria]
   Genes: CYP27A1

157. (reversible) (No1)
   3beta-hydroxy-5-cholestenal [mitochondria] + H+ [mitochondria] + NADPH [mitochondria] + 0.0038052 prot_Q02318 [extracellular] -> 26-hydroxycholesterol [mitochondria] + NADP+ [mitochondria]
   Genes: CYP27A1

158. (No1)
   26-hydroxycholesterol [mitochondria] + H+ [mitochondria] + NADPH [mitochondria] + O2 [mitochondria] + 0.0038052 prot_Q02318 [extracellular] -> cholest-5-ene-3beta,7alpha,27-triol [mitochondria] + H2O [mitochondria] + NADP+ [mitochondria]
   Genes: CYP27A1

159. (No1)
   cholest-5-ene-3beta,7alpha,27-triol [mitochondria] + NADPH [mitochondria] + O2 [mitochondria] + 0.0038052 prot_Q02318 [extracellular] -> 3beta,7alpha-dihydroxy-5-cholestenoate [mitochondria] + H+ [mitochondria] + H2O [mitochondria] + NADP+ [mitochondria]
   Genes: CYP27A1

160. (No1)
   cholesterol [cytosol] + H+ [cytosol] + NADPH [cytosol] + O2 [cytosol] + 5.2659e-08 prot_O95992 [extracellular] -> 26-hydroxycholesterol [cytosol] + H2O [cytosol] + NADP+ [cytosol]
   Genes: CH25H

161. (No1)
   26-hydroxycholesterol [cytosol] + H+ [cytosol] + NADPH [cytosol] + O2 [cytosol] + 0.0038052 prot_Q02318 [extracellular] -> cholest-5-ene-3beta,7alpha,27-triol [cytosol] + H2O [cytosol] + NADP+ [cytosol]
   Genes: CYP27A1

162. (No1)
   cholest-5-ene-3beta,7alpha,27-triol [cytosol] + NAD+ [cytosol] + 0.0015753 prot_Q9H2F3 [extracellular] -> 4-cholesten-7alpha,27-diol-3-one [cytosol] + H+ [cytosol] + NADH [cytosol]
   Genes: HSD3B7

163. (No1)
   5beta-cholestan-3alpha,7alpha,12alpha-triol [endoplasmic reticulum] + H+ [endoplasmic reticulum] + NADPH [endoplasmic reticulum] + O2 [endoplasmic reticulum] + 2.1786e-05 prot_P08684 [extracellular] -> 5beta-cholestane-3alpha,7alpha,12alpha,25-tetrol [endoplasmic reticulum] + H2O [endoplasmic reticulum] + NADP+ [endoplasmic reticulum]
   Genes: CYP3A4

164. (No1)
   5beta-cholestane-3alpha,7alpha,12alpha,25-tetrol [endoplasmic reticulum] + H+ [endoplasmic reticulum] + NADPH [endoplasmic reticulum] + O2 [endoplasmic reticulum] + 0.0038052 prot_Q02318 [extracellular] -> 5beta-cholestane-3alpha,7alpha,12alpha,24s,25-pentol [endoplasmic reticulum] + H2O [endoplasmic reticulum] + NADP+ [endoplasmic reticulum]
   Genes: CYP27A1

165. (reversible) (arm)
   5beta-cholestane-3alpha,7alpha,12alpha,24s,25-pentol + NADP+ -> pmet_HMR_1813_REV  (endoplasmic reticulum)
   Genes: HSD17B14 or HSD3B7 or DHRS2 or HTATIP2 or RDH10 or CBR4 or CTBP1 or RDH13 or BDH2 or HSD11B1L or WWOX or AKR1C1 or ADH5 or AKR1B10 or HSD17B11 or HSD17B8 or RDH14

166. (reversible) (No1)
   1.1067e-06 prot_Q9BPX1 [extracellular] + pmet_HMR_1813_REV [endoplasmic reticulum] -> 3alpha,7alpha,12alpha,25-tetrahydroxy-5beta-cholestane-24-one [endoplasmic reticulum] + H+ [endoplasmic reticulum] + NADPH [endoplasmic reticulum]
   Genes: HSD17B14

167. (arm)
   3alpha,7alpha,12alpha,25-tetrahydroxy-5beta-cholestane-24-one + H+ + NADPH -> pmet_HMR_1813  (endoplasmic reticulum)
   Genes: HSD17B14 or HSD3B7 or DHRS2 or HTATIP2 or RDH10 or CBR4 or CTBP1 or RDH13 or BDH2 or HSD11B1L or WWOX or AKR1C1 or ADH5 or AKR1B10 or HSD17B11 or HSD17B8 or RDH14

168. (No1)
   1.5518e-06 prot_Q9BPX1 [extracellular] + pmet_HMR_1813 [endoplasmic reticulum] -> 5beta-cholestane-3alpha,7alpha,12alpha,24s,25-pentol [endoplasmic reticulum] + NADP+ [endoplasmic reticulum]
   Genes: HSD17B14

169. (No2)
   0.0015753 prot_Q9H2F3 [extracellular] + pmet_HMR_1813 [endoplasmic reticulum] -> 5beta-cholestane-3alpha,7alpha,12alpha,24s,25-pentol [endoplasmic reticulum] + NADP+ [endoplasmic reticulum]
   Genes: HSD3B7

170. (No3)
   1.5518e-06 prot_Q13268 [extracellular] + pmet_HMR_1813 [endoplasmic reticulum] -> 5beta-cholestane-3alpha,7alpha,12alpha,24s,25-pentol [endoplasmic reticulum] + NADP+ [endoplasmic reticulum]
   Genes: DHRS2

171. (No4)
   1.5518e-06 prot_Q9BUP3 [extracellular] + pmet_HMR_1813 [endoplasmic reticulum] -> 5beta-cholestane-3alpha,7alpha,12alpha,24s,25-pentol [endoplasmic reticulum] + NADP+ [endoplasmic reticulum]
   Genes: HTATIP2

172. (No5)
   0.50505 prot_Q8IZV5 [extracellular] + pmet_HMR_1813 [endoplasmic reticulum] -> 5beta-cholestane-3alpha,7alpha,12alpha,24s,25-pentol [endoplasmic reticulum] + NADP+ [endoplasmic reticulum]
   Genes: RDH10

173. (No6)
   1.5518e-06 prot_Q8N4T8 [extracellular] + pmet_HMR_1813 [endoplasmic reticulum] -> 5beta-cholestane-3alpha,7alpha,12alpha,24s,25-pentol [endoplasmic reticulum] + NADP+ [endoplasmic reticulum]
   Genes: CBR4

174. (No7)
   1.5518e-06 prot_Q13363 [extracellular] + pmet_HMR_1813 [endoplasmic reticulum] -> 5beta-cholestane-3alpha,7alpha,12alpha,24s,25-pentol [endoplasmic reticulum] + NADP+ [endoplasmic reticulum]
   Genes: CTBP1

175. (No8)
   1.5518e-06 prot_Q8NBN7 [extracellular] + pmet_HMR_1813 [endoplasmic reticulum] -> 5beta-cholestane-3alpha,7alpha,12alpha,24s,25-pentol [endoplasmic reticulum] + NADP+ [endoplasmic reticulum]
   Genes: RDH13

176. (No9)
   0.00054825 prot_Q9BUT1 [extracellular] + pmet_HMR_1813 [endoplasmic reticulum] -> 5beta-cholestane-3alpha,7alpha,12alpha,24s,25-pentol [endoplasmic reticulum] + NADP+ [endoplasmic reticulum]
   Genes: BDH2

177. (No10)
   1.5518e-06 prot_Q7Z5J1 [extracellular] + pmet_HMR_1813 [endoplasmic reticulum] -> 5beta-cholestane-3alpha,7alpha,12alpha,24s,25-pentol [endoplasmic reticulum] + NADP+ [endoplasmic reticulum]
   Genes: HSD11B1L

178. (No11)
   1.5518e-06 prot_Q9NZC7 [extracellular] + pmet_HMR_1813 [endoplasmic reticulum] -> 5beta-cholestane-3alpha,7alpha,12alpha,24s,25-pentol [endoplasmic reticulum] + NADP+ [endoplasmic reticulum]
   Genes: WWOX

179. (No12)
   0.00019425 prot_Q04828 [extracellular] + pmet_HMR_1813 [endoplasmic reticulum] -> 5beta-cholestane-3alpha,7alpha,12alpha,24s,25-pentol [endoplasmic reticulum] + NADP+ [endoplasmic reticulum]
   Genes: AKR1C1

180. (No13)
   5.7774e-08 prot_P11766 [extracellular] + pmet_HMR_1813 [endoplasmic reticulum] -> 5beta-cholestane-3alpha,7alpha,12alpha,24s,25-pentol [endoplasmic reticulum] + NADP+ [endoplasmic reticulum]
   Genes: ADH5

181. (No14)
   1.5518e-06 prot_O60218 [extracellular] + pmet_HMR_1813 [endoplasmic reticulum] -> 5beta-cholestane-3alpha,7alpha,12alpha,24s,25-pentol [endoplasmic reticulum] + NADP+ [endoplasmic reticulum]
   Genes: AKR1B10

182. (No15)
   4.7893e-05 prot_Q8NBQ5 [extracellular] + pmet_HMR_1813 [endoplasmic reticulum] -> 5beta-cholestane-3alpha,7alpha,12alpha,24s,25-pentol [endoplasmic reticulum] + NADP+ [endoplasmic reticulum]
   Genes: HSD17B11

183. (No16)
   4.7893e-05 prot_Q92506 [extracellular] + pmet_HMR_1813 [endoplasmic reticulum] -> 5beta-cholestane-3alpha,7alpha,12alpha,24s,25-pentol [endoplasmic reticulum] + NADP+ [endoplasmic reticulum]
   Genes: HSD17B8

184. (No17)
   1.5518e-06 prot_Q9HBH5 [extracellular] + pmet_HMR_1813 [endoplasmic reticulum] -> 5beta-cholestane-3alpha,7alpha,12alpha,24s,25-pentol [endoplasmic reticulum] + NADP+ [endoplasmic reticulum]
   Genes: RDH14

185. (reversible) (No2)
   0.0015753 prot_Q9H2F3 [extracellular] + pmet_HMR_1813_REV [endoplasmic reticulum] -> 3alpha,7alpha,12alpha,25-tetrahydroxy-5beta-cholestane-24-one [endoplasmic reticulum] + H+ [endoplasmic reticulum] + NADPH [endoplasmic reticulum]
   Genes: HSD3B7

186. (reversible) (No3)
   1.1067e-06 prot_Q13268 [extracellular] + pmet_HMR_1813_REV [endoplasmic reticulum] -> 3alpha,7alpha,12alpha,25-tetrahydroxy-5beta-cholestane-24-one [endoplasmic reticulum] + H+ [endoplasmic reticulum] + NADPH [endoplasmic reticulum]
   Genes: DHRS2

187. (reversible) (No4)
   1.1067e-06 prot_Q9BUP3 [extracellular] + pmet_HMR_1813_REV [endoplasmic reticulum] -> 3alpha,7alpha,12alpha,25-tetrahydroxy-5beta-cholestane-24-one [endoplasmic reticulum] + H+ [endoplasmic reticulum] + NADPH [endoplasmic reticulum]
   Genes: HTATIP2

188. (reversible) (No5)
   0.15432 prot_Q8IZV5 [extracellular] + pmet_HMR_1813_REV [endoplasmic reticulum] -> 3alpha,7alpha,12alpha,25-tetrahydroxy-5beta-cholestane-24-one [endoplasmic reticulum] + H+ [endoplasmic reticulum] + NADPH [endoplasmic reticulum]
   Genes: RDH10

189. (reversible) (No6)
   1.1067e-06 prot_Q8N4T8 [extracellular] + pmet_HMR_1813_REV [endoplasmic reticulum] -> 3alpha,7alpha,12alpha,25-tetrahydroxy-5beta-cholestane-24-one [endoplasmic reticulum] + H+ [endoplasmic reticulum] + NADPH [endoplasmic reticulum]
   Genes: CBR4

190. (reversible) (No7)
   1.1067e-06 prot_Q13363 [extracellular] + pmet_HMR_1813_REV [endoplasmic reticulum] -> 3alpha,7alpha,12alpha,25-tetrahydroxy-5beta-cholestane-24-one [endoplasmic reticulum] + H+ [endoplasmic reticulum] + NADPH [endoplasmic reticulum]
   Genes: CTBP1

191. (reversible) (No8)
   1.1067e-06 prot_Q8NBN7 [extracellular] + pmet_HMR_1813_REV [endoplasmic reticulum] -> 3alpha,7alpha,12alpha,25-tetrahydroxy-5beta-cholestane-24-one [endoplasmic reticulum] + H+ [endoplasmic reticulum] + NADPH [endoplasmic reticulum]
   Genes: RDH13

192. (reversible) (No9)
   0.00054825 prot_Q9BUT1 [extracellular] + pmet_HMR_1813_REV [endoplasmic reticulum] -> 3alpha,7alpha,12alpha,25-tetrahydroxy-5beta-cholestane-24-one [endoplasmic reticulum] + H+ [endoplasmic reticulum] + NADPH [endoplasmic reticulum]
   Genes: BDH2

193. (reversible) (No10)
   1.1067e-06 prot_Q7Z5J1 [extracellular] + pmet_HMR_1813_REV [endoplasmic reticulum] -> 3alpha,7alpha,12alpha,25-tetrahydroxy-5beta-cholestane-24-one [endoplasmic reticulum] + H+ [endoplasmic reticulum] + NADPH [endoplasmic reticulum]
   Genes: HSD11B1L

194. (reversible) (No11)
   1.1067e-06 prot_Q9NZC7 [extracellular] + pmet_HMR_1813_REV [endoplasmic reticulum] -> 3alpha,7alpha,12alpha,25-tetrahydroxy-5beta-cholestane-24-one [endoplasmic reticulum] + H+ [endoplasmic reticulum] + NADPH [endoplasmic reticulum]
   Genes: WWOX

195. (reversible) (No12)
   0.00018275 prot_Q04828 [extracellular] + pmet_HMR_1813_REV [endoplasmic reticulum] -> 3alpha,7alpha,12alpha,25-tetrahydroxy-5beta-cholestane-24-one [endoplasmic reticulum] + H+ [endoplasmic reticulum] + NADPH [endoplasmic reticulum]
   Genes: AKR1C1

196. (reversible) (No13)
   9.812e-07 prot_P11766 [extracellular] + pmet_HMR_1813_REV [endoplasmic reticulum] -> 3alpha,7alpha,12alpha,25-tetrahydroxy-5beta-cholestane-24-one [endoplasmic reticulum] + H+ [endoplasmic reticulum] + NADPH [endoplasmic reticulum]
   Genes: ADH5

197. (reversible) (No14)
   1.1067e-06 prot_O60218 [extracellular] + pmet_HMR_1813_REV [endoplasmic reticulum] -> 3alpha,7alpha,12alpha,25-tetrahydroxy-5beta-cholestane-24-one [endoplasmic reticulum] + H+ [endoplasmic reticulum] + NADPH [endoplasmic reticulum]
   Genes: AKR1B10

198. (reversible) (No15)
   4.7893e-05 prot_Q8NBQ5 [extracellular] + pmet_HMR_1813_REV [endoplasmic reticulum] -> 3alpha,7alpha,12alpha,25-tetrahydroxy-5beta-cholestane-24-one [endoplasmic reticulum] + H+ [endoplasmic reticulum] + NADPH [endoplasmic reticulum]
   Genes: HSD17B11

199. (reversible) (No16)
   4.7893e-05 prot_Q92506 [extracellular] + pmet_HMR_1813_REV [endoplasmic reticulum] -> 3alpha,7alpha,12alpha,25-tetrahydroxy-5beta-cholestane-24-one [endoplasmic reticulum] + H+ [endoplasmic reticulum] + NADPH [endoplasmic reticulum]
   Genes: HSD17B8

200. (reversible) (No17)
   1.1067e-06 prot_Q9HBH5 [extracellular] + pmet_HMR_1813_REV [endoplasmic reticulum] -> 3alpha,7alpha,12alpha,25-tetrahydroxy-5beta-cholestane-24-one [endoplasmic reticulum] + H+ [endoplasmic reticulum] + NADPH [endoplasmic reticulum]
   Genes: RDH14

201. (No1)
   cysteine [cytosol] + O2 [cytosol] + 0.0001634 prot_Q16878 [extracellular] -> 3-sulfinoalanine [cytosol] + 2 H+ [cytosol]
   Genes: CDO1

202. (arm)
   3-sulfinoalanine + 2 H+ -> pmet_HMR_3910  (cytosol)
   Genes: GAD1 or CSAD

203. (No1)
   3.6075e-05 prot_Q99259 [extracellular] + pmet_HMR_3910 [cytosol] -> CO2 [cytosol] + hypotaurine [cytosol]
   Genes: GAD1

204. (reversible), EC 1.8.1.3
   H2O + hypotaurine + NAD+ -> H+ + NADH + taurine  (cytosol)

205. HMR_3911, EC 1.8.1.3
   H+ + NADH + taurine -> H2O + hypotaurine + NAD+  (cytosol)

206. (reversible) (No1)
   H+ [cytosol] + hypotaurine [cytosol] + 5.144e-05 prot_Q96SZ5 [extracellular] -> cysteamine [cytosol] + O2 [cytosol]
   Genes: ADO

207. (No1)
   cysteamine [cytosol] + O2 [cytosol] + 5.144e-05 prot_Q96SZ5 [extracellular] -> H+ [cytosol] + hypotaurine [cytosol]
   Genes: ADO

208. (No2)
   pmet_HMR_3910 [cytosol] + 4.7402e-05 prot_Q9Y600 [extracellular] -> CO2 [cytosol] + hypotaurine [cytosol]
   Genes: CSAD

209. (arm)
   H+ + L-cysteate -> pmet_HMR_8065  (cytosol)
   Genes: GAD1 or CSAD

210. (No1)
   3.6075e-05 prot_Q99259 [extracellular] + pmet_HMR_8065 [cytosol] -> CO2 [cytosol] + taurine [cytosol]
   Genes: GAD1

211. (No2)
   4.7402e-05 prot_Q9Y600 [extracellular] + pmet_HMR_8065 [cytosol] -> CO2 [cytosol] + taurine [cytosol]
   Genes: CSAD

212. UDP-Glucuronosyltransferase (UGT) cytosolic (chenodeoxycholic acid) (No1)
   UDP-glucuronate [cytosol] + Chenodeoxycholate [cytosol] + 1.9399e-07 prot_Q6UWM9 [extracellular] -> UDP [cytosol] + Chenodeoxycholic acid-24glucuronide, CDCA-24G [cytosol]
   Genes: UGT2A3

213. UDP-Glucuronosyltransferase (UGT) cytosolic (chenodeoxycholic acid) (No1)
   UDP-glucuronate [cytosol] + Chenodeoxycholate [cytosol] + 1.9399e-07 prot_Q6UWM9 [extracellular] -> UDP [cytosol] + Chenodeoxycholic acid-3glucuronide, CDCA-3G [cytosol]
   Genes: UGT2A3

214. UDP-Glucuronosyltransferase (UGT) cytosolic (hyocholic acid) (No1)
   UDP-glucuronate [cytosol] + Hyocholic acid; gamma-Muricholate [cytosol] + 1.9399e-07 prot_Q6UWM9 [extracellular] -> UDP [cytosol] + Hyocholic acid-24glucuronide, HCA-24G [cytosol]
   Genes: UGT2A3

215. UDP-Glucuronosyltransferase (UGT) cytosolic (hyocholic acid) (No1)
   UDP-glucuronate [cytosol] + Hyocholic acid; gamma-Muricholate [cytosol] + 1.9399e-07 prot_P06133 [extracellular] -> UDP [cytosol] + Hyocholic acid-6glucuronide, HCA-6G [cytosol]
   Genes: UGT2B4

216. UDP-Glucuronosyltransferase (UGT) cytosolic (hyodeoxycholic acid) (No1)
   hyodeoxycholate [cytosol] + UDP-glucuronate [cytosol] + 1.9399e-07 prot_Q6UWM9 [extracellular] -> H+ [cytosol] + UDP [cytosol] + Hyodeoxycholic acid-24glucuronide, HDCA-24G [cytosol]
   Genes: UGT2A3

217. UDP-Glucuronosyltransferase (UGT) cytosolic (hyodeoxycholic acid) (No1)
   hyodeoxycholate [cytosol] + UDP-glucuronate [cytosol] + 1.9399e-07 prot_Q6UWM9 [extracellular] -> H+ [cytosol] + UDP [cytosol] + Hyodeoxycholic acid-6glucuronide, HDCA-6G [cytosol]
   Genes: UGT2A3

218. UDP-Glucuronosyltransferase (UGT) cytosolic (lithocholic acid) (No1)
   lithocholate [cytosol] + UDP-glucuronate [cytosol] + 1.9399e-07 prot_Q6UWM9 [extracellular] -> UDP [cytosol] + Lithocholic acid-24glucuronide, CDCA-24G [cytosol]
   Genes: UGT2A3

219. UDP-Glucuronosyltransferase (UGT) cytosolic (lithocholic acid) (No1)
   lithocholate [cytosol] + UDP-glucuronate [cytosol] + 1.9399e-07 prot_Q6UWM9 [extracellular] -> UDP [cytosol] + Lithocholic acid-3glucuronide, CDCA-3G [cytosol]
   Genes: UGT2A3

220. (No1)
   5beta-cholestan-3alpha,7alpha,12alpha-triol [mitochondria] + H+ [mitochondria] + NADPH [mitochondria] + O2 [mitochondria] + 0.0038052 prot_Q02318 [extracellular] -> 5beta-cholestane-3alpha,7alpha,12alpha,26-tetrol [mitochondria] + H2O [mitochondria] + NADP+ [mitochondria]
   Genes: CYP27A1

221. (No1)
   5beta-cholestane-3alpha,7alpha,12alpha,26-tetrol [mitochondria] + NAD+ [mitochondria] + 0.0038052 prot_Q02318 [extracellular] -> 3alpha,7alpha,12alpha-trihydroxy-5beta-cholestan-26-al [mitochondria] + H+ [mitochondria] + NADH [mitochondria]
   Genes: CYP27A1

222. (No1)
   3alpha,7alpha,12alpha-trihydroxy-5beta-cholestan-26-al [mitochondria] + NADH [mitochondria] + O2 [mitochondria] + 0.0038052 prot_Q02318 [extracellular] -> 3alpha,7alpha,12alpha-trihydroxy-5beta-cholestanate [mitochondria] + H2O [mitochondria] + NAD+ [mitochondria]
   Genes: CYP27A1

223. Aldehyde Dehydrogenase (NAD+) (arm)
   3alpha,7alpha,12alpha-trihydroxy-5beta-cholestanate + 2 H+ + NADH -> pmet_RE3346M  (mitochondria)
   Genes: ALDH2 or ALDH1B1 or ALDH7A1

224. Aldehyde Dehydrogenase (NAD+) (No1)
   1.1574e-06 prot_P05091 [extracellular] + pmet_RE3346M [mitochondria] -> 3alpha,7alpha,12alpha-trihydroxy-5beta-cholestan-27-al [mitochondria] + H2O [mitochondria] + NAD+ [mitochondria]
   Genes: ALDH2

225. (No1)
   3alpha,7alpha,12alpha-trihydroxy-5beta-cholestan-27-al [mitochondria] + H+ [mitochondria] + NADH [mitochondria] + 0.0038052 prot_Q02318 [extracellular] -> 5beta-cholestane-3alpha,7alpha,12alpha,27-tetraol [mitochondria] + NAD+ [mitochondria]
   Genes: CYP27A1

226. (No1)
   5beta-cholestane-3alpha,7alpha,12alpha,27-tetraol [mitochondria] + H+ [mitochondria] + NADPH [mitochondria] + O2 [mitochondria] + 0.0038052 prot_Q02318 [extracellular] -> 5beta-cholestane-3alpha,7alpha,12alpha,27,27-pentaol [mitochondria] + H2O [mitochondria] + NADP+ [mitochondria]
   Genes: CYP27A1

227. (reversible) (No1)
   5beta-cholestane-3alpha,7alpha,12alpha,27,27-pentaol [mitochondria] + 0.0038052 prot_Q02318 [extracellular] -> 3alpha,7alpha,12alpha-trihydroxy-5beta-cholestan-27-al [mitochondria] + H2O [mitochondria]
   Genes: CYP27A1

228. (No1)
   3alpha,7alpha,12alpha-trihydroxy-5beta-cholestan-27-al [mitochondria] + H2O [mitochondria] + 0.0038052 prot_Q02318 [extracellular] -> 5beta-cholestane-3alpha,7alpha,12alpha,27,27-pentaol [mitochondria]
   Genes: CYP27A1

229. RE2626M (No1)
   3alpha,7alpha,12alpha-trihydroxy-5beta-cholestan-27-al [mitochondria] + H2O [mitochondria] + NADP+ [mitochondria] + 0.0038052 prot_Q02318 [extracellular] -> 3alpha,7alpha,12alpha-trihydroxy-5beta-cholestanate [mitochondria] + 2 H+ [mitochondria] + NADPH [mitochondria]
   Genes: CYP27A1

230. RE2626M (reversible) (No1)
   3alpha,7alpha,12alpha-trihydroxy-5beta-cholestanate [mitochondria] + 2 H+ [mitochondria] + NADPH [mitochondria] + 0.0038052 prot_Q02318 [extracellular] -> 3alpha,7alpha,12alpha-trihydroxy-5beta-cholestan-27-al [mitochondria] + H2O [mitochondria] + NADP+ [mitochondria]
   Genes: CYP27A1

231. RE2625M (reversible) (No1)
   3alpha,7alpha,12alpha-trihydroxy-5beta-cholestan-27-al [mitochondria] + H+ [mitochondria] + NADH [mitochondria] + 0.0038052 prot_Q02318 [extracellular] -> 5beta-cholestane-3alpha,7alpha,12alpha,26-tetrol [mitochondria] + NAD+ [mitochondria]
   Genes: CYP27A1

232. (No1)
   5beta-cholestane-3alpha,7alpha,12alpha,26-tetrol [mitochondria] + NADP+ [mitochondria] + 0.0038052 prot_Q02318 [extracellular] -> 3alpha,7alpha,12alpha-trihydroxy-5beta-cholestan-26-al [mitochondria] + H+ [mitochondria] + NADPH [mitochondria]
   Genes: CYP27A1

233. (No1)
   3alpha,7alpha,12alpha-trihydroxy-5beta-cholestan-26-al [mitochondria] + NADPH [mitochondria] + O2 [mitochondria] + 0.0038052 prot_Q02318 [extracellular] -> 3alpha,7alpha,12alpha-trihydroxy-5beta-cholestanate [mitochondria] + H2O [mitochondria] + NADP+ [mitochondria]
   Genes: CYP27A1

234. RE2625M (No1)
   5beta-cholestane-3alpha,7alpha,12alpha,26-tetrol [mitochondria] + NAD+ [mitochondria] + 0.0038052 prot_Q02318 [extracellular] -> 3alpha,7alpha,12alpha-trihydroxy-5beta-cholestan-27-al [mitochondria] + H+ [mitochondria] + NADH [mitochondria]
   Genes: CYP27A1

235. RE3251M (No1)
   5beta-cholestane-3alpha,7alpha,12alpha,26-tetrol [mitochondria] + H+ [mitochondria] + NADPH [mitochondria] + O2 [mitochondria] + 0.0038052 prot_Q02318 [extracellular] -> 5beta-cholestane-3alpha,7alpha,12alpha,27,27-pentaol [mitochondria] + H2O [mitochondria] + NADP+ [mitochondria]
   Genes: CYP27A1

236. (reversible) (No1)
   5beta-cholestane-3alpha,7alpha,12alpha,27-tetraol [mitochondria] + H2O [mitochondria] + NADP+ [mitochondria] + 0.0038052 prot_Q02318 [extracellular] -> 5beta-cholestan-3alpha,7alpha,12alpha-triol [mitochondria] + H+ [mitochondria] + NADPH [mitochondria] + O2 [mitochondria]
   Genes: CYP27A1

237. (No1)
   5beta-cholestan-3alpha,7alpha,12alpha-triol [mitochondria] + H+ [mitochondria] + NADPH [mitochondria] + O2 [mitochondria] + 0.0038052 prot_Q02318 [extracellular] -> 5beta-cholestane-3alpha,7alpha,12alpha,27-tetraol [mitochondria] + H2O [mitochondria] + NADP+ [mitochondria]
   Genes: CYP27A1

238. (reversible) (No1)
   5beta-cholestane-3alpha,7alpha,12alpha,27-tetraol [mitochondria] + NAD+ [mitochondria] + 0.0038052 prot_Q02318 [extracellular] -> 3alpha,7alpha,12alpha-trihydroxy-5beta-cholestan-27-al [mitochondria] + H+ [mitochondria] + NADH [mitochondria]
   Genes: CYP27A1

239. Aldehyde Dehydrogenase (NAD+) (No2)
   1.1574e-06 prot_P30837 [extracellular] + pmet_RE3346M [mitochondria] -> 3alpha,7alpha,12alpha-trihydroxy-5beta-cholestan-27-al [mitochondria] + H2O [mitochondria] + NAD+ [mitochondria]
   Genes: ALDH1B1

240. Aldehyde Dehydrogenase (NAD+) (No3)
   1.1574e-06 prot_P49419 [extracellular] + pmet_RE3346M [mitochondria] -> 3alpha,7alpha,12alpha-trihydroxy-5beta-cholestan-27-al [mitochondria] + H2O [mitochondria] + NAD+ [mitochondria]
   Genes: ALDH7A1

241. (arm)
   chenodeoxycholoyl-CoA + H2O -> pmet_HMR_1718  (cytosol)
   Genes: ACOT7 or ACOT2 or ACOT1

242. (No1)
   8.4175e-07 prot_O00154 [extracellular] + pmet_HMR_1718 [cytosol] -> chenodiol [cytosol] + CoA [cytosol] + H+ [cytosol]
   Genes: ACOT7

243. (reversible) (arm)
   ATP + chenodiol + CoA -> pmet_HMR_1726_REV  (cytosol)
   Genes: SLC27A5 or SLC27A2

244. (reversible) (No1)
   0.00017815 prot_Q9Y2P5 [extracellular] + pmet_HMR_1726_REV [cytosol] -> AMP [cytosol] + chenodeoxycholoyl-CoA [cytosol] + PPi [cytosol]
   Genes: SLC27A5

245. (arm)
   AMP + chenodeoxycholoyl-CoA + PPi -> pmet_HMR_1726  (cytosol)
   Genes: SLC27A5 or SLC27A2

246. (No1)
   0.00017815 prot_Q9Y2P5 [extracellular] + pmet_HMR_1726 [cytosol] -> ATP [cytosol] + chenodiol [cytosol] + CoA [cytosol]
   Genes: SLC27A5

247. (No2)
   0.00023148 prot_O14975 [extracellular] + pmet_HMR_1726 [cytosol] -> ATP [cytosol] + chenodiol [cytosol] + CoA [cytosol]
   Genes: SLC27A2

248. (reversible) (No2)
   0.0095785 prot_O14975 [extracellular] + pmet_HMR_1726_REV [cytosol] -> AMP [cytosol] + chenodeoxycholoyl-CoA [cytosol] + PPi [cytosol]
   Genes: SLC27A2

249. (No2)
   8.4175e-07 prot_P49753 [extracellular] + pmet_HMR_1718 [cytosol] -> chenodiol [cytosol] + CoA [cytosol] + H+ [cytosol]
   Genes: ACOT2

250. (No3)
   8.4175e-07 prot_Q86TX2 [extracellular] + pmet_HMR_1718 [cytosol] -> chenodiol [cytosol] + CoA [cytosol] + H+ [cytosol]
   Genes: ACOT1

251. (arm)
   AMP + chenodeoxycholoyl-CoA + PPi -> pmet_HMR_1727  (endoplasmic reticulum)
   Genes: SLC27A5 or SLC27A2

252. (No1)
   0.00017815 prot_Q9Y2P5 [extracellular] + pmet_HMR_1727 [endoplasmic reticulum] -> ATP [endoplasmic reticulum] + chenodiol [endoplasmic reticulum] + CoA [endoplasmic reticulum]
   Genes: SLC27A5

253. (reversible) (arm)
   ATP + chenodiol + CoA -> pmet_HMR_1727_REV  (endoplasmic reticulum)
   Genes: SLC27A5 or SLC27A2

254. (reversible) (No1)
   0.00017815 prot_Q9Y2P5 [extracellular] + pmet_HMR_1727_REV [endoplasmic reticulum] -> AMP [endoplasmic reticulum] + chenodeoxycholoyl-CoA [endoplasmic reticulum] + PPi [endoplasmic reticulum]
   Genes: SLC27A5

255. (reversible) (No2)
   0.0095785 prot_O14975 [extracellular] + pmet_HMR_1727_REV [endoplasmic reticulum] -> AMP [endoplasmic reticulum] + chenodeoxycholoyl-CoA [endoplasmic reticulum] + PPi [endoplasmic reticulum]
   Genes: SLC27A2

256. (No2)
   0.00023148 prot_O14975 [extracellular] + pmet_HMR_1727 [endoplasmic reticulum] -> ATP [endoplasmic reticulum] + chenodiol [endoplasmic reticulum] + CoA [endoplasmic reticulum]
   Genes: SLC27A2

257. (No1)
   7alpha,25-dihydroxy-4-cholesten-3-one [endoplasmic reticulum] + H+ [endoplasmic reticulum] + NADH [endoplasmic reticulum] + 0.0015753 prot_Q9H2F3 [extracellular] -> cholest-5-ene-3beta,7alpha,25-triol [endoplasmic reticulum] + NAD+ [endoplasmic reticulum]
   Genes: HSD3B7

258. (reversible) (No1)
   cholest-5-ene-3beta,7alpha,25-triol [endoplasmic reticulum] + NAD+ [endoplasmic reticulum] + 0.0015753 prot_Q9H2F3 [extracellular] -> 7alpha,25-dihydroxy-4-cholesten-3-one [endoplasmic reticulum] + H+ [endoplasmic reticulum] + NADH [endoplasmic reticulum]
   Genes: HSD3B7

259. (arm)
   3alpha,12alpha-dihydroxy-5beta-cholanate + ATP + CoA -> pmet_HMR_1833  (endoplasmic reticulum)
   Genes: SLC27A5 or SLC27A2

260. (No1)
   0.00017815 prot_Q9Y2P5 [extracellular] + pmet_HMR_1833 [endoplasmic reticulum] -> AMP [endoplasmic reticulum] + deoxycholoyl-CoA [endoplasmic reticulum] + PPi [endoplasmic reticulum]
   Genes: SLC27A5

261. (reversible) (arm)
   AMP + deoxycholoyl-CoA + PPi -> pmet_HMR_1833_REV  (endoplasmic reticulum)
   Genes: SLC27A5 or SLC27A2

262. (reversible) (No1)
   0.00017815 prot_Q9Y2P5 [extracellular] + pmet_HMR_1833_REV [endoplasmic reticulum] -> 3alpha,12alpha-dihydroxy-5beta-cholanate [endoplasmic reticulum] + ATP [endoplasmic reticulum] + CoA [endoplasmic reticulum]
   Genes: SLC27A5

263. (reversible) (No2)
   0.00023148 prot_O14975 [extracellular] + pmet_HMR_1833_REV [endoplasmic reticulum] -> 3alpha,12alpha-dihydroxy-5beta-cholanate [endoplasmic reticulum] + ATP [endoplasmic reticulum] + CoA [endoplasmic reticulum]
   Genes: SLC27A2

264. (No2)
   0.0095785 prot_O14975 [extracellular] + pmet_HMR_1833 [endoplasmic reticulum] -> AMP [endoplasmic reticulum] + deoxycholoyl-CoA [endoplasmic reticulum] + PPi [endoplasmic reticulum]
   Genes: SLC27A2

Subsystem: Bile acid biosynthesis